One subsystem of KBase model GCF_000007005.1, a genome-scale metabolic model of Saccharolobus solfataricus P2: 12 reactions and 11 genes.
The model file names no subsystems; reactions are grouped by the subsystem or pathway that their identifiers have in BiGG, VMH, KEGG or MetaCyc, so a group may be only a fragment of its pathway.

1. (3R)-3-Hydroxypalmitoyl-[acyl-carrier-protein]:NADP+ oxidoreductase, EC 1.1.1.100, 2.3.1.85, 2.3.1.86
   NADP + R-3-hydroxypalmitoyl-acyl-carrierprotein- ⇌ NADPH + 3-oxohexadecanoyl-acp  (cytosol)
   Genes: fabG [SSO_RS15110] and SSO_RS10770 and SSO_RS11100 and SSO_RS11170 and SSO_RS04855

2. (3R)-3-Hydroxydodecanoyl-[acyl-carrier-protein]:NADP+ oxidoreductase, EC 1.1.1.100, 2.3.1.85, 2.3.1.86
   NADP + D-3-Hydroxydodecanoyl-[acp] ⇌ NADPH + 3-oxododecanoyl-acp  (cytosol)
   Genes: fabG [SSO_RS15110] and SSO_RS10770 and SSO_RS11100 and SSO_RS11170 and SSO_RS04855

3. (3R)-3-Hydroxydecanoyl-[acyl-carrier-protein]:NADP+ oxidoreductase, EC 1.1.1.100, 2.3.1.85, 2.3.1.86
   NADP + (R)-3-Hydroxydecanoyl-[acyl-carrier protein] ⇌ NADPH + H+ + 3-oxodecanoyl-acp  (cytosol)
   Genes: fabG [SSO_RS15110] and SSO_RS10770 and SSO_RS11100 and SSO_RS11170 and SSO_RS04855

4. (3R)-3-Hydroxyhexanoyl-[acyl-carrier-protein]:NADP+ oxidoreductase, EC 1.1.1.100, 2.3.1.85, 2.3.1.86
   NADP + D-3-Hydroxyhexanoyl-[acp] ⇌ NADPH + 3-Oxohexanoyl-[acp]  (cytosol)
   Genes: fabG [SSO_RS15110] and SSO_RS10770 and SSO_RS11100 and SSO_RS11170 and SSO_RS04855

5. fatty-acid--CoA ligase (hexadecenoate), peroxisomal
   ATP + CoA + hexadecenoate → PPi + AMP + Hexadecenoyl-CoA  (cytosol)
   Genes: SSO_RS01835 and SSO_RS13950 and SSO_RS12245 and SSO_RS13640 and SSO_RS14860

6. (3R)-3-Hydroxybutanoyl-[acyl-carrier protein]:NADP+ oxidoreductase, EC 1.1.1.100, 2.3.1.85, 2.3.1.86
   NADP + (R)-3-Hydroxybutanoyl-[acyl-carrier protein] ⇌ NADPH + Acetoacetyl-ACP  (cytosol)
   Genes: fabG [SSO_RS15110] and SSO_RS10770 and SSO_RS11100 and SSO_RS11170 and SSO_RS04855

7. FabH, EC 2.3.1.180
   CoA + CO2 + Acetoacetyl-ACP → Acetyl-CoA + Malonyl-acyl-carrierprotein-  (cytosol)

8. Acetyl-CoA:carbon-dioxide ligase (ADP-forming), EC 6.4.1.2
   ATP + Acetyl-CoA + H2CO3 ⇌ ADP + Phosphate + H+ + Malonyl-CoA  (cytosol)
   Genes: SSO_RS11965

9. dodecanoyl-[acyl-carrier-protein]:malonyl-[acyl-carrier-protein] C-acyltransferase (decarboxylating), EC 2.3.1.179, 2.3.1.180, 2.3.1.41
   Dodecanoyl-ACP + Malonyl-acyl-carrierprotein- → CO2 + 3-oxotetradecanoyl-acp + ACP  (cytosol)

10. (3R)-3-Hydroxytetradecanoyl-[acyl-carrier-protein]:NADP+ oxidoreductase, EC 1.1.1.100, 2.3.1.85, 2.3.1.86
   NADP + HMA ⇌ NADPH + 3-oxotetradecanoyl-acp  (cytosol)
   Genes: fabG [SSO_RS15110] and SSO_RS10770 and SSO_RS11100 and SSO_RS11170 and SSO_RS04855

11. Palmitate:CoA ligase (AMP-forming), EC 6.2.1.3
   ATP + CoA + Palmitate → PPi + AMP + H+ + Palmitoyl-CoA  (cytosol)
   Genes: SSO_RS01835 and SSO_RS13640 and SSO_RS12245 and SSO_RS13950 and SSO_RS14860

12. (3R)-3-Hydroxyoctanoyl-[acyl-carrier-protein]:NADP+ oxidoreductase, EC 1.1.1.100, 2.3.1.85, 2.3.1.86
   NADP + (R)-3-Hydroxyoctanoyl-[acyl-carrier protein] ⇌ NADPH + H+ + 3-oxooctanoyl-acp  (cytosol)
   Genes: fabG [SSO_RS15110] and SSO_RS10770 and SSO_RS11100 and SSO_RS11170 and SSO_RS04855

Genes: fabG, SSO_RS10770, SSO_RS11100, SSO_RS11170, SSO_RS04855, SSO_RS01835, SSO_RS13950, SSO_RS12245, SSO_RS13640, SSO_RS14860, SSO_RS11965

Subsystem: Fatty acid biosynthesis